ecoli (jotech/gapseq): pentose phosphate pathway (oxidative branch) I
Organism: an organism or community that the file does not name
6 reactions and 3 genes.

- NADP + D-glucose-6-phosphate ⇌ H+ + NADPH + 6-phospho-D-glucono-1-5-lactone in the cytosol. D-glucose-6-phosphate:NADP+ 1-oxidoreductase (EC 1.1.1.49), encoded by NP_416366.1. KEGG R00835; MetaNetX MNXR99907.
- H2O + 6-phospho-D-glucono-1-5-lactone → H+ + 6-Phospho-D-gluconate in the cytosol. 6-Phospho-D-glucono-1,5-lactone lactonohydrolase (EC 3.1.1.31), encoded by NP_415288.1. KEGG R02035; MetaNetX MNXR102539.
- NADP + 6-Phospho-D-gluconate → CO2 + NADPH + D-Ribulose5-phosphate in the cytosol. 6-Phospho-D-gluconate:NADP+ 2-oxidoreductase (decarboxylating) (EC 1.1.1.44), encoded by NP_416533.1. KEGG R01528; MetaNetX MNXR100389.
- NAD + 6-Phospho-D-gluconate → CO2 + NADH + D-Ribulose5-phosphate in the cytosol. rxn11040 (EC 1.1.1.44), encoded by NP_416533.1. KEGG R10221; MetaNetX MNXR113581.
- NADP + beta-D-Glucose 6-phosphate ⇌ H+ + NADPH + 6-phospho-D-glucono-1-5-lactone in the cytosol. beta-D-Glucose-6-phosphate:NADP+ 1-oxoreductase (EC 1.1.1.49), encoded by NP_416366.1. KEGG R02736; MetaNetX MNXR99903.
- NADP + 6-O-phosphonato-alpha-D-glucopyranose ⇌ H+ + NADPH + 6-phospho-D-glucono-1-5-lactone in the cytosol. D-glucose-6-phosphate:NADP+ 1-oxidoreductase (EC 1.1.1.49), encoded by NP_416366.1.

Genes: NP_416366.1, NP_416533.1, NP_415288.1